Peptidoglycan biosynthesis in an organism or community that the file does not name
Subsystem of bin72.mdl (vicru93/Community-scale-metabolic-modelling-in-AD), a genome-scale metabolic model of an organism or community that the file does not name. It holds 6 reactions and 9 genes.
The model file names no subsystems; reactions are grouped by the subsystem or pathway that their identifiers have in BiGG, VMH, KEGG or MetaCyc, so a group may be only a fragment of its pathway.

1. UDP-N-acetylmuramoyl-L-alanyl-D-glutamyl-L-lysine:alanyl-D-alanine, EC 6.3.2.10
   ATP + Ala-Ala + UDP-N-acetylmuramoyl-L-alanyl-gamma-D-glutamyl-L-lysine → ADP + Phosphate + H+ + UDPMurAc(oyl-L-Ala-D-gamma-Glu-L-Lys-D-Ala-D-Ala)  (cytosol)
   Genes: bin72.fa_assembly.RAST.CDS.1587 and bin72.fa_assembly.RAST.CDS.1274 and bin72.fa_assembly.RAST.CDS.1587_mRNA

2. UDPMurAc(oyl-L-Ala-D-gamma-Glu-L-Lys-D-Ala-D-Ala):undecaprenyl-phosphate phospho-N-acetylmuramoyl-pentapeptide-transferase, EC 2.7.8.13
   Undecaprenylphosphate + UDPMurAc(oyl-L-Ala-D-gamma-Glu-L-Lys-D-Ala-D-Ala) ⇌ UMP + MurAc(oyl-L-Ala-D-gamma-Glu-L-Lys-D-Ala-D-Ala)-diphospho- undecaprenol  (cytosol)
   Genes: bin72.fa_assembly.RAST.CDS.549 and bin72.fa_assembly.RAST.CDS.549_mRNA

3. UDP-N-acetylmuramoyl-L-alanyl-gamma-D-glutamyl-meso-2,6-diaminopimeloyl-D-alanyl-D-alanine:undecaprenyl-phosphate phospho-N-acetylmuramoyl-pentapeptide-transferase, EC 2.7.8.13
   Undecaprenylphosphate + UDP-N-acetylmuramoyl-L-alanyl-D-glutamyl-6-carboxy-L-lysyl-D-alanyl- D-alanine ⇌ UMP + Undecaprenyl-diphospho-N-acetylmuramoyl-L-alanyl-D-glutamyl-meso-2-6-diaminopimeloyl-D-alanyl-D-alanine  (cytosol)
   Genes: bin72.fa_assembly.RAST.CDS.549 and bin72.fa_assembly.RAST.CDS.549_mRNA

4. UDP-N-acetyl-D-glucosamine:undecaprenyl-diphospho-N-acetylmuramoyl-L-alanyl-gamma-D-glutamyl-meso-2,6-diaminopimeloyl-D-alanyl-D-alanine 4-beta-N-acetylglucosaminlytransferase, EC 2.4.1.227
   UDP-N-acetylglucosamine + Undecaprenyl-diphospho-N-acetylmuramoyl-L-alanyl-D-glutamyl-meso-2-6-diaminopimeloyl-D-alanyl-D-alanine ⇌ UDP + Undecaprenyl-diphospho-N-acetylmuramoyl--N-acetylglucosamine-L-ala-D-glu-meso-2-6-diaminopimeloyl-D-ala-D-ala  (cytosol)
   Genes: bin72.fa_assembly.RAST.CDS.552_mRNA and bin72.fa_assembly.RAST.CDS.552

5. UDP-N-acetyl-D-glucosamine:N-acetyl-alpha-D-muramyl(oyl-L-Ala-gamma-D-Glu-L-Lys-D-Ala-D-Ala)-diphosphoundecaprenol 4-beta-N-acetylglucosaminlytransferase, EC 2.4.1.227
   UDP-N-acetylglucosamine + MurAc(oyl-L-Ala-D-gamma-Glu-L-Lys-D-Ala-D-Ala)-diphospho- undecaprenol ⇌ UDP + Undecaprenyl-diphospho-N-acetylmuramoyl-(N-acetylglucosamine)-L-alanyl-gamma-D-glutamyl-L-lysyl-D-alanyl-D-alanine  (cytosol)
   Genes: bin72.fa_assembly.RAST.CDS.552_mRNA and bin72.fa_assembly.RAST.CDS.552

6. Undecaprenyl-diphosphate phosphohydrolase, EC 3.6.1.27
   H2O + Bactoprenyl diphosphate → Phosphate + 2 H+ + Undecaprenylphosphate  (cytosol)
   Genes: bin72.fa_assembly.RAST.CDS.202 and bin72.fa_assembly.RAST.CDS.202_mRNA